Citrate cycle (TCA cycle) in Anaeromassilibacillus sp. An250 (metagenomic species pangenome msp_1356)
Subsystem of Gut microbiome atlas model msp_1356, a genome-scale metabolic model of Anaeromassilibacillus sp. An250 (metagenomic species pangenome msp_1356). It holds 5 reactions.
The model file names no subsystems; reactions are grouped by the subsystem or pathway that their identifiers have in BiGG, VMH, KEGG or MetaCyc, so a group may be only a fragment of its pathway.

reaction | equation | compartment | EC | gene rule | PMID
Oxalosuccinate:NADP+ oxidoreductase (decarboxylating) | H+ + Oxalosuccinate -> CO2 + 2-Oxoglutarate | cytosol | 1.1.1.42 | - | -
Citrate oxaloacetate-lyase ((pro-3S)-CH2COO- -> acetyl-CoA) | H2O + Acetyl-CoA + Oxaloacetate -> CoA + H+ + Citrate | cytosol | 2.3.3.1, 2.3.3.3, 4.1.3.7 | - | -
(S)-Malate hydro-lyase | L-Malate <-> H2O + Fumarate | cytosol | 4.2.1.2 | - | -
Succinate:ubiquinone oxidoreductase | Succinate + Q <-> Fumarate + QH2 | cytosol | 1.3.5.1 | - | -
Isocitrate:NADP+ oxidoreductase (decarboxylating) | NADPH + H+ + Oxalosuccinate -> NADP + Isocitrate | cytosol | 1.1.1.42 | - | -